# De Novo Triacylglycerol Biosynthesis TG(14:0/16:1(9Z)/20:2(11Z,14Z)) (SMP0072772, PW073788)

Organism: Bos taurus
Category: Metabolic

## Description
A triglyceride (TG, triacylglycerol, TAG, or triacylglyceride) is an ester derived from glycerol and three fatty acids. Triglycerides are the main constituents of body fat in humans and other animals, as well as vegetable fat. They are also present in the blood to enable the bidirectional transference of adipose fat and blood glucose from the liver, and are a major component of human skin oils (Wikipedia). De novo biosynthesis of triglycerides is also known as the phosphatidic acid pathway, and it is mainly associated with the liver and adipose tissue. All membrane-localized enzymes are coloured dark green in the image. First, dihydroxyacetone phosphate (or glycerone phosphate) from glycolysis is used by the cytosolic enzyme glycerol-3-phosphate dehydrogenase [NAD(+)] to synthesize sn-glycerol 3-phosphate. Second, the mitochondrial outer membrane enzyme glycerol-3-phosphate acyltransferase esterifies an acyl-group to the sn-1 position of sn-glycerol 3-phosphate to form 1-acyl-sn-glycerol 3-phosphate (lysophosphatidic acid or LPA). The next three steps are localized to the endoplasmic reticulum membrane. The enzyme 1-acyl-sn-glycerol-3-phosphate acyltransferase converts LPA into phosphatidic acid (1,2-diacyl-sn-glycerol 3-phosphate) by esterifying an acyl-group to the sn-2 position of the glycerol backbone. Next, magnesium-dependent phosphatidate phosphatase catalyzes the conversion of phosphatidic acid into diacylglycerol. Last, the enzyme diacylglycerol O-acyltransferase synthesizes triacylglycerol from diacylglycerol and a fatty acyl-CoA.

## Reactions
1. NADH + Dihydroxyacetone phosphate + Hydrogen Ion => NAD + Glycerol 3-phosphate; catalysed by Glycerol-3-phosphate dehydrogenase [NAD(+)], cytoplasmic (GPD1)
2. Tetradecanoyl-CoA + Glycerol 3-phosphate => Coenzyme A + LPA(14:0/0:0); catalysed by Dihydroxyacetone phosphate acyltransferase (GNPAT)
3. Transport: LPA(14:0/0:0) [Mitochondrial Outer Membrane] => LPA(14:0/0:0) [Endoplasmic Reticulum Membrane]
4. LPA(14:0/0:0) + Palmitoleyl-CoA => Coenzyme A + PA(14:0/16:1(9Z)); catalysed by 1-acyl-sn-glycerol-3-phosphate acyltransferase alpha (AGPAT1)
5. Water + PA(14:0/16:1(9Z)) => DG(14:0/16:1(9Z)/0:0) + Phosphate; catalysed by Lipin 1 (LPIN1)
6. DG(14:0/16:1(9Z)/0:0) + Eicosadienoyl-CoA => Coenzyme A + TG(14:0/16:1(9Z)/20:2(11Z,14Z)); catalysed by Diacylglycerol O-acyltransferase 1 (DGAT1)

## Linked pathways
Glycolysis via Dihydroxyacetone phosphate

## Proteins
Glycerol-3-phosphate dehydrogenase [NAD(+)], cytoplasmic (GPD1, Q5EA88); Dihydroxyacetone phosphate acyltransferase (GNPAT, A4IF87); Lipin 1 (LPIN1, E1BPE8); Diacylglycerol O-acyltransferase 1 (DGAT1, Q8MK44); 1-acyl-sn-glycerol-3-phosphate acyltransferase alpha (AGPAT1, Q95JH2)

## Metabolites
Coenzyme A; DG(14:0/16:1(9Z)/0:0); Dihydroxyacetone phosphate; Eicosadienoyl-CoA; Glycerol 3-phosphate; Hydrogen Ion; LPA(14:0/0:0); NAD; NADH; PA(14:0/16:1(9Z)); Palmitoleyl-CoA; Phosphate; TG(14:0/16:1(9Z)/20:2(11Z,14Z)); Tetradecanoyl-CoA; Water